One subsystem of SRR9220207.asm1 (Gibbons-Lab/2021_microbiome_course_data), a genome-scale metabolic model of an organism or community that the file does not name: 3 reactions and 2 genes.
The model file names no subsystems; reactions are grouped by the subsystem or pathway that their identifiers have in BiGG, VMH, KEGG or MetaCyc, so a group may be only a fragment of its pathway.

- Geranylgeranyl diphosphate + Isopentenyl diphosphate => All trans Pentaprenyl diphosphate + Diphosphate in the cytosol. Geranylgeranyltranstransferase (EC 2.5.1.81), encoded by k141_110_36 or k141_161_7. Rhea 25694, 25695; KEGG R07475; MetaNetX MNXR100137.
- Isopentenyl diphosphate + All trans Pentaprenyl diphosphate => All trans Hexaprenyl diphosphate + Diphosphate in the cytosol. Trans pentaprenyltranstransferase (EC 2.5.1.-), encoded by k141_161_7. Rhea 22632, 22633; KEGG R05613; MetaNetX MNXR103150.
- 2-C-methyl-D-erythritol 2,4-cyclodiphosphate + Reduced ferredoxin + H+ <=> Oxidized ferredoxin + 1-hydroxy-2-methyl-2-(E)-butenyl 4-diphosphate + H2O in the cytosol. MECDPDH4E, no gene assigned.

Genes: k141_110_36, k141_161_7

Subsystem: Terpenoid backbone biosynthesis